Gut microbiome atlas model msp_0649: Starch and sucrose metabolism
Organism: Acidaminococcus sp. Marseille-P4266 (metagenomic species pangenome msp_0649)
4 reactions.
The model file names no subsystems; reactions are grouped by the subsystem or pathway that their identifiers have in BiGG, VMH, KEGG or MetaCyc, so a group may be only a fragment of its pathway.

1. ATP:alpha-D-glucose-1-phosphate adenyltransferase (rxn00695), EC 2.7.7.27
   ATP + Glucose-1-phosphate <=> PPi + ADPglucose  (cytosol)

2. UDP-D-glucuronate carboxy-lyase (rxn01007), EC 4.1.1.35
   H+ + UDPglucuronate <=> CO2 + UDP-xylose  (cytosol)

3. UDPglucuronate 4-epimerase (rxn01008), EC 5.1.3.6
   UDPglucuronate <=> UDPgalacturonate  (cytosol)

4. Sucrose 6-phosphate fructohydrolase (rxn02760), EC 3.2.1.26
   H2O + 6-Phosphosucrose => D-glucose-6-phosphate + D-Fructose  (cytosol)